One subsystem of AGORA2 Enterococcus faecalis C19315WT, a genome-scale metabolic model of Enterococcus faecalis C19315WT, version 2.01: 7 reactions and 7 genes.

reaction | equation | compartment | EC | gene rule | PMID
4-hydroxy-tetrahydrodipicolinate synthase | L-Aspartate 4-semialdehyde + Pyruvate ⇌ 4-hydroxy-tetrahydrodipicolinate + H2O + H+ | cytosol | - | 1151191.3.1163.peg or 1151191.3.2995.peg | -
4-hydroxy-tetrahydrodipicolinate reductase | 4-hydroxy-tetrahydrodipicolinate + H+ + NADH ⇌ H2O + NAD+ + 2,3,4,5-Tetrahydrodipicolinate | cytosol | - | 1151191.3.1447.peg | -
L,L-diaminopimelate aminotransferase (irreversible) | L-glutamate + H2O + H+ + 2,3,4,5-Tetrahydrodipicolinate → LL-2,6-Diaminoheptanedioate + 2-Oxoglutarate | cytosol | - | 1151191.3.1112.peg | -
diaminopimelate epimerase | LL-2,6-Diaminoheptanedioate ⇌ meso-2,6-Diaminoheptanedioate | cytosol | 5.1.1.7 | Q9C_RS19270 | -
Acetyl-L,L-diaminopimelate aminotransferase | 2-Oxoglutarate + N6-Acetyl-LL-2,6-diaminoheptanedioate ⇌ N Acetyl L 2 amino 6 oxopimelate + L-glutamate | cytosol | 2.6.1.- | 1151191.3.1113.peg | -
N-acetyl-L,L-diaminopimelate deacetylase irreversible | H2O + N6-Acetyl-LL-2,6-diaminoheptanedioate → LL-2,6-Diaminoheptanedioate + Acetate | cytosol | - | 1151191.3.253_17.peg | -
lysine decarboxylase | H+ + L-lysine → 1,5-Diaminopentane + CO2 | cytosol | 4.1.1.18 | - | -

Subsystem: Lysine metabolism